2775506928_genes (wtscott31/megasphaera-mjr8396c-gem): (S)-lactate fermentation to propanoate, acetate and hydrogen
Organism: an organism or community that the file does not name
9 reactions and 9 genes.

1. Acetyl-CoA:formate C-acetyltransferase, EC 2.3.1.54
   Pyruvate + CoA → Acetyl-CoA + Formate  (cytosol)
   Genes: 2776382647

2. acetyl-CoA:phosphate acetyltransferase, EC 2.3.1.8
   Phosphate + Acetyl-CoA ⇌ CoA + Acetylphosphate  (cytosol)
   Genes: 2776381369 or 2776381370 or 2776382760

3. ATP:acetate phosphotransferase, EC 2.7.2.1
   ATP + Acetate ⇌ ADP + Acetylphosphate  (cytosol)
   Genes: 2776382146

4. (S)-malate:NAD+ oxidoreductase, EC 1.1.1.37
   NAD + L-Malate ⇌ H+ + NADH + Oxaloacetate  (cytosol)

5. Pyruvate:carbon-dioxide ligase (ADP-forming), EC 6.4.1.1
   Pyruvate + ATP + H2CO3 → Phosphate + H+ + ADP + Oxaloacetate  (cytosol)
   Genes: 2776382307

6. (S)-malate hydro-lyase (fumarate-forming), EC 4.2.1.2
   L-Malate ⇌ H2O + Fumarate  (cytosol)
   Genes: 2776383191

7. ATP:propanoate phosphotransferase, EC 2.7.2.15, 2.7.2.1
   ATP + Propionate ⇌ ADP + Propionyl phosphate  (cytosol)
   Genes: 2776382146

8. propanoyl-CoA:formate C-propanoyltransferase, EC 2.3.1.54
   CoA + 2-Oxobutyrate → Formate + Propionyl-CoA  (cytosol)

9. methylmalonyl-CoA carboxy-lyase, EC 4.1.1.9
   H+ + L-methylmalonyl-CoA → CO2 + Propionyl-CoA  (cytosol)
   Genes: 2776383247 or 2776381757